AGORA2 Escherichia coli STEC C165 02: Ubiquinone and other terpenoid-quinone biosynthesis
Organism: Escherichia coli STEC C165 02
27 reactions and 16 genes.

1. oxidoreductase, EC 1.14.13.-
   2-Octaprenyl-3-methyl-6-methoxy-1,4-benzoquinone + NADPH + O2 → H2O + NADP+ + 2-Octaprenyl-3-methyl-5-hydroxy-6-methoxy-1,4-benzoquinone  (cytosol)
   Genes: 754085.3.1156_16.peg

2. 3-demethylubiquinone-9 3-o-methyltransferase, EC 2.1.1.64
   S-Adenosyl-L-methionine + 2-Octaprenyl-3-methyl-5-hydroxy-6-methoxy-1,4-benzoquinone ⇌ S-Adenosyl-L-homocysteine + Ubiquinone-8  (cytosol)
   Genes: 754085.3.2906_11.peg or 754085.3.2906_11.peg

3. S-adenosylmethione,2-demthylmenaquinone methyltransferase (menaquinone 7)
   S-Adenosyl-L-homocysteine + Menaquinol 7 + NADP+ → 2-Demethylmenaquinone 7 + S-Adenosyl-L-methionine + NADPH  (cytosol)

4. 1,4-dihydroxy-2-naphthoate polyprenyltransferase, EC 2.5.1.74
   2-Demethylmenaquinone 7 + CO2 + NADH + Diphosphate → 1,4-Dihydroxy-2-naphthoate + all-trans-Heptaprenyl diphosphate + NAD+  (cytosol)

5. 1,4-dihydroxy-2-naphthoate octaprenyltransferase
   1,4-Dihydroxy-2-naphthoate + all-trans-Octaprenyl diphosphate → 2-Demethylmenaquinone 8 + CO2 + H+ + Diphosphate  (cytosol)
   Genes: 754085.3.4751.peg

6. S-adenosylmethione:2-demthylmenaquinone methyltransferase (menaquinone 8)
   2-Demethylmenaquinone 8 + S-Adenosyl-L-methionine ⇌ S-Adenosyl-L-homocysteine + H+ + Menaquinone 8  (cytosol)
   Genes: 754085.3.4605.peg

7. 1,4-dihydroxy-2-naphthoate octaprenyltransferase, EC 2.5.1.74
   1,4-Dihydroxy-2-naphthoate + H+ + all-trans-Octaprenyl diphosphate → 2-Demethylmenaquinol 8 + CO2 + Diphosphate  (cytosol)

8. S-adenosylmethione:2-demthylmenaquinole methyltransferase (menaquinone 8), EC 2.1.1.163
   2-Demethylmenaquinol 8 + S-Adenosyl-L-methionine → S-Adenosyl-L-homocysteine + H+ + Menaquinol 8  (cytosol)

9. 3-Dimethylubiquinonol 3-methyltransferase, EC 2.1.1.64
   2-Octaprenyl-3-methyl-5-hydroxy-6-methoxy-1,4-benzoquinol + S-Adenosyl-L-methionine → S-Adenosyl-L-homocysteine + H+ + Ubiquinol-8  (cytosol)

10. 2-octaprenyl-6-hydroxyphenol methylase, EC 2.1.1.222, 2.1.1.64
   2-Octaprenyl-6-hydroxyphenol + S-Adenosyl-L-methionine → 2-Octaprenyl-6-methoxyphenol + S-Adenosyl-L-homocysteine + H+  (cytosol)
   Genes: 754085.3.2906_11.peg or 754085.3.2906_11.peg

11. 2-octaprenyl-6-methoxyphenol hydroxylase, EC 1.14.13.-
   2-Octaprenyl-6-methoxyphenol + O2 → 2-Octaprenyl-6-methoxy-1,4-benzoquinone + H2O  (cytosol)
   Genes: 754085.3.3596.peg

12. 2-octaprenyl-6-methoxyphenol hydroxylase (anaerobic), EC 1.14.13.-
   2-Octaprenyl-6-methoxyphenol + 2 ATP + 3 H2O + NAD+ → 2-Octaprenyl-6-methoxy-1,4-benzoquinol + 2 ADP + 3 H+ + NADH + 2 phosphate  (cytosol)

13. 2-Octaprenyl-6-methoxy-benzoquinol methylase, EC 2.1.1.201
   2-Octaprenyl-6-methoxy-1,4-benzoquinol + S-Adenosyl-L-methionine → 2-Octaprenyl-3-methyl-6-methoxy- 1,4-benzoquinol + S-Adenosyl-L-homocysteine + H+  (cytosol)

14. 2-Octaprenyl-3-methyl-6-methoxy-1,4-benzoquinol hydroxylase (anaerobic), EC 1.14.13.-
   2-Octaprenyl-3-methyl-6-methoxy- 1,4-benzoquinol + 2 ATP + 3 H2O + NAD+ → 2-Octaprenyl-3-methyl-5-hydroxy-6-methoxy-1,4-benzoquinol + 2 ADP + 3 H+ + NADH + 2 phosphate  (cytosol)

15. Chorismate pyruvate lyase, EC 4.1.3.40
   chorismate → 4-hydroxybenzoate + Pyruvate  (cytosol)
   Genes: 754085.3.161_1.peg

16. Hydroxybenzoate octaprenyltransferase, EC 2.5.1.39
   4-hydroxybenzoate + all-trans-Octaprenyl diphosphate → 3-Octaprenyl-4-hydroxybenzoate + Diphosphate  (cytosol)
   Genes: 754085.3.162_4.peg

17. Octaprenyl-hydroxybenzoate decarboxylase, EC 4.1.1.-
   3-Octaprenyl-4-hydroxybenzoate + H+ → 2-Octaprenylphenol + CO2  (cytosol)
   Genes: 754085.3.4613_6.peg

18. 2-Octaprenylphenol hydroxylase (anaerobic)
   2-Octaprenylphenol + 2 ATP + 3 H2O + NAD+ → 2-Octaprenyl-6-hydroxyphenol + 2 ADP + 3 H+ + NADH + 2 phosphate  (cytosol)

19. 2 succinyl 6 hydroxy 2 4 cyclohexadiene 1 carboxylate synthase, EC 4.2.99.20, 2.2.1.9
   2-Oxoglutarate + H+ + Isochorismate ⇌ 2-Succinyl-6-hydroxy-2,4-cyclohexadiene-1-carboxylate + CO2 + Pyruvate  (cytosol)

20. O-succinylbenzoate-CoA synthase, EC 4.2.1.-
   2-Succinyl-6-hydroxy-2,4-cyclohexadiene-1-carboxylate → H2O + o-Succinylbenzoate  (cytosol)
   Genes: 754085.3.2940.peg

21. o-succinylbenzoate-CoA ligase, EC 6.2.1.26
   ATP + CoA + o-Succinylbenzoate → AMP + Diphosphate + O-Succinylbenzoyl-CoA  (cytosol)
   Genes: 754085.3.2939.peg

22. 1,4-dihydroxy-2-naphthoyl-CoA synthase
   H+ + O-Succinylbenzoyl-CoA → 1,4-Dihydroxy-2-naphthoyl-CoA + H2O  (cytosol)
   Genes: BD21_RS15265

23. 1,4-dihydroxy-2-naphthoyl-CoA hydrolase
   1,4-Dihydroxy-2-naphthoyl-CoA + H2O → CoA + 1,4-Dihydroxy-2-naphthoate + H+  (cytosol)
   Genes: 754085.3.2220.peg

24. naphthoate synthase, EC 4.1.3.36
   O-Succinylbenzoyl-CoA → CoA + 1,4-Dihydroxy-2-naphthoate  (cytosol)
   Genes: 754085.3.2941.peg

25. isochorismate synthase, EC 5.4.99.6
   chorismate ⇌ Isochorismate  (cytosol)
   Genes: 754085.3.2944.peg

26. 2-succinyl-5-enolpyruvyl-6-hydroxy-3-cyclohexene-1-carboxylic-acid synthase, EC 2.2.1.9
   2-Oxoglutarate + H+ + Isochorismate → 2-Succinyl-5-enolpyruvyl-6-hydroxy-3-cyclohexene-1-carboxylate + CO2  (cytosol)
   Genes: 754085.3.2943.peg

27. 2-succinyl-6-hydroxy-2,4-cyclohexadiene-1-carboxylate synthase, EC 4.2.99.20
   2-Succinyl-5-enolpyruvyl-6-hydroxy-3-cyclohexene-1-carboxylate → 2-Succinyl-6-hydroxy-2,4-cyclohexadiene-1-carboxylate + Pyruvate  (cytosol)
   Genes: 754085.3.2942.peg

Genes: 754085.3.1156_16.peg, 754085.3.3596.peg, 754085.3.4605.peg, 754085.3.161_1.peg, 754085.3.4751.peg, BD21_RS15265, 754085.3.2906_11.peg, 754085.3.162_4.peg, 754085.3.2944.peg, 754085.3.2220.peg, 754085.3.2941.peg, 754085.3.4613_6.peg, 754085.3.2943.peg, 754085.3.2942.peg, 754085.3.2939.peg, 754085.3.2940.peg